iCN718 strain model 470.3351: Extracellular exchange
Organism: Acinetobacter baumannii strain 470.3351
119 reactions.

Boundary reactions, extracellular space, both ways: CO2; Sodium; Nitrite; O2; H+; Maltose C12H22O11; D-Fructose; D-Glucose; D Gluconate C6H11O7; D-Mannitol; N-Acetyl-D-glucosamine; Sucrose C12H22O11; Trehalose; D-Glycerate 2-phosphate; 3-Phospho-D-glycerate; Acetate; 2-Oxoglutarate; Citrate; Formate; Fumarate; Succinate; Isocitrate; L-Malate; Glycolate C2H3O3; Nitrate; Phosphate; Sulfate; L-Alanine; L-Arginine; L-Asparagine; L-Aspartate; L-Cysteine; D-Alanine; D-Glutamate; L-Glutamine; L-Glutamate; Glycine; L-Histidine; L-Isoleucine; L-Leucine; L-Lysine; L-Methionine; L-Phenylalanine; L-Proline; L-Serine; L-Threonine; L-Tryptophan; L-Tyrosine; L-Valine; D-Serine; Ornithine; Putrescine; Spermidine; Urea CH4N2O; Choline C5H14NO; Adenosine; Cytidine; Deoxyadenosine; Deoxycytidine; Deoxyguanosine; Thymidine C10H14N2O5; Deoxyuridine; Guanosine; Uridine; Cytosine; Xanthine; Uracil; Taurine C2H7NO3S; Ethanolamine; Glycine betaine; Benzoate; Ammonium; Chloride; Magnesium; H2O; L-Arabinose; D-Glucarate; D-Galactose; D-Mannose; Galactitol; D-Sorbitol; Glycerol; L-Fucose; D-Gluconate; Glycerol 3-phosphate; D-Xylose; L-Lactate; D-Glucose 6-phosphate; D-Ribose; L-Rhamnose; Melibiose C12H22O11; D-Aspartate; D-Glucosamine; 1,3-Propanediol; 2-Oxobutanoate; L-tartrate; D-Glucose 1-phosphate; D-Fructose 6-phosphate; Beta Methylglucoside C7H14O6; Ribitol; Maltotriose C18H32O16; Myo-Inositol; Propionate (n-C3:0); D-Galactarate; Glyoxylate; Inosine; Gly glu L C7H11N2O5; Acetoacetate; N-Acetyl-D-mannosamine; D-Malate; 4 Hydroxyphenylacetic acid C8H8O3; 3 Hydroxyphenylacetic acid C8H8O3; Tyramine; D-Allose; L-Lyxose; Pyruvate; D-Galacturonate; Phenethylamine; Lactose C12H22O11.